One subsystem of HOT1A3_carveme_annotations_gapfill_model_SEED_model (wosnat/HOT1A3-model), a genome-scale metabolic model of an organism or community that the file does not name: 42 reactions and 33 genes.
The model file names no subsystems; reactions are grouped by the subsystem or pathway that their identifiers have in BiGG, VMH, KEGG or MetaCyc, so a group may be only a fragment of its pathway.

reaction | equation | compartment | EC | gene rule | PMID
ATP:CMP phosphotransferase | ATP + CMP + H+ <=> ADP + CDP | cytosol_0 | 2.7.4.14, 2.7.4.25 | ACZ81_RS10675 | -
2'-Deoxycytidine diphosphate:oxidized-thioredoxin 2'-oxidoreductase | CDP + trdrd => H2O + dCDP + trdox | cytosol_0 | 1.17.4.1 | ACZ81_RS04330 or ACZ81_RS10705 or ACZ81_RS02350 or ACZ81_RS10700 or ACZ81_RS02285 | -
ATP dCDP phosphotransferase | ATP + dCDP <=> ADP + dCTP | cytosol_0 | 2.7.4.6 | ACZ81_RS12780 or ACZ81_RS13495 | -
dCTP aminohydrolase | H2O + H+ + dCTP => NH3 + dUTP | cytosol_0 | 3.5.4.13 | ACZ81_RS12115 | -
ATP dUDP phosphotransferase | ATP + dUDP <=> ADP + dUTP | cytosol_0 | 2.7.4.6 | ACZ81_RS13495 or ACZ81_RS12780 | -
dCTP nucleotidohydrolase | H2O + dCTP => PPi + 2 H+ + dCMP | cytosol_0 | 3.6.1.12, 3.6.1.65, 3.6.1.9 | ACZ81_RS03565 | -
ATP dCMP phosphotransferase | ATP + H+ + dCMP <=> ADP + dCDP | cytosol_0 | 2.7.4.14, 2.7.4.25 | ACZ81_RS10675 | -
2'-Deoxycytidine 5'-monophosphate phosphohydrolase | H2O + dCMP => Phosphate + Deoxycytidine | cytosol_0 | 3.1.3.-, 3.1.3.5 | ACZ81_RS11245 | -
Deoxycytidine aminohydrolase | H2O + H+ + Deoxycytidine => NH3 + Deoxyuridine | cytosol_0 | 3.5.4.14, 3.5.4.5 | ACZ81_RS09645 | -
ATP:deoxyuridine 5'-phosphotransferase | ATP + Deoxyuridine => ADP + H+ + dUMP | cytosol_0 | 2.7.1.21 | ACZ81_RS13960 | -
ATP dUMP phosphotransferase | ATP + H+ + dUMP <=> ADP + dUDP | cytosol_0 | 2.7.4.4, 2.7.4.9 | ACZ81_RS04840 | -
2 Deoxyuridine 5 monophosphate phosphohydrolase | H2O + dUMP => Phosphate + Deoxyuridine | cytosol_0 | 3.1.3.5 | ACZ81_RS11245 | -
5,10-Methylenetetrahydrofolate:dUMP C-methyltransferase | 5-10-Methylenetetrahydrofolate + dUMP => dTMP + Dihydrofolate | cytosol_0 | 2.1.1.45 | ACZ81_RS02825 | -
Thymidylate 5'-phosphohydrolase | H2O + dTMP => Phosphate + Thymidine | cytosol_0 | 3.1.3.35, 3.1.3.5 | ACZ81_RS11245 | -
ATP:thymidine 5'-phosphotransferase | ATP + Thymidine => ADP + H+ + dTMP | cytosol_0 | 2.7.1.21 | ACZ81_RS13960 | -
ATP:dTMP phosphotransferase | ATP + H+ + dTMP <=> ADP + dTDP | cytosol_0 | 2.7.4.12, 2.7.4.13, 2.7.4.9 | ACZ81_RS08590 | -
ATP dTDP phosphotransferase | ATP + dTDP <=> ADP + TTP | cytosol_0 | 2.7.4.6 | ACZ81_RS12780 or ACZ81_RS13495 | -
NADPH oxidized thioredoxin oxidoreductase | NADPH + H+ + trdox <=> NADP + trdrd | cytosol_0 | 1.6.4.5, 1.8.1.9 | ACZ81_RS04330 or ACZ81_RS09235 or ACZ81_RS02350 or ACZ81_RS15795 or ACZ81_RS02285 | -
2 Deoxyuridine 5 diphosphate oxidized thioredoxin 2 oxidoreductase | UDP + trdrd => H2O + dUDP + trdox | cytosol_0 | 1.17.4.1 | ACZ81_RS04330 or ACZ81_RS10705 or ACZ81_RS02350 or ACZ81_RS10700 or ACZ81_RS02285 | -
ATP CDP phosphotransferase | ATP + CDP <=> ADP + CTP | cytosol_0 | 2.7.4.6 | ACZ81_RS13495 or ACZ81_RS12780 | -
CTP phosphohydrolase | H2O + CTP => Phosphate + H+ + CDP | cytosol_0 | 3.6.1.15, 3.6.1.5 | ACZ81_RS02185 or ACZ81_RS19755 | -
CTP diphosphohydrolase diphosphate forming | H2O + CTP => PPi + CMP + 2 H+ | cytosol_0 | 3.6.1.-, 3.6.1.65, 3.6.1.8 | ACZ81_RS03565 | -
(S)-Dihydroorotate amidohydrolase | H2O + S-Dihydroorotate <=> H+ + N-Carbamoyl-L-aspartate | cytosol_0 | 3.5.2.3 | ACZ81_RS01845 or ACZ81_RS18105 | -
GTP:cytidine 5'-phosphotransferase | GTP + Cytidine => GDP + CMP + H+ | cytosol_0 | 2.7.1.-, 2.7.1.48 | ACZ81_RS16760 | -
UDP phosphohydrolase | H2O + UDP => Phosphate + 2 H+ + UMP | cytosol_0 | 3.6.1.5, 3.6.1.6 | ACZ81_RS02160 | -
ATP UMP phosphotransferase | ATP + H+ + UMP <=> ADP + UDP | cytosol_0 | 2.7.4.14, 2.7.4.22, 2.7.4.4 | ACZ81_RS04840 or ACZ81_RS10675 | -
hydrogen carbonate L glutamine amido ligase ADP forming carbamate phosphorylating | H2O + 2 ATP + L-Glutamine + H2CO3 => 2 ADP + Phosphate + L-Glutamate + 2 H+ + Carbamoylphosphate | cytosol_0 | 6.3.5.5 | ACZ81_RS01845 or ACZ81_RS07090 or ACZ81_RS07085 | -
Carbamoyl-phosphate:L-aspartate carbamoyltransferase | L-Aspartate + Carbamoylphosphate => Phosphate + H+ + N-Carbamoyl-L-aspartate | cytosol_0 | 2.1.3.2 | ACZ81_RS01845 | -
ATP:cytidine 5'-phosphotransferase | ATP + Cytidine => ADP + CMP + H+ | cytosol_0 | 2.7.1.-, 2.7.1.213, 2.7.1.48 | ACZ81_RS16760 | -
Cytidine ribohydrolase | H2O + Cytidine <=> D-Ribose + Cytosine | cytosol_0 | 3.2.2.3, 3.2.2.8 | ACZ81_RS14570 | -
Uridine ribohydrolase | H2O + Uridine <=> Uracil + D-Ribose | cytosol_0 | 3.2.2.3, 3.2.2.8 | ACZ81_RS14570 | -
UMP diphosphate phospho alpha D ribosyltransferase | Uracil + PRPP => PPi + H+ + UMP | cytosol_0 | 2.4.2.9 | ACZ81_RS13980 | -
S dihydroorotate fumarate oxidoreductase | O2 + S-Dihydroorotate => H2O2 + Orotate | cytosol_0 | 1.3.3.1, 1.3.98.1 | ACZ81_RS10255 | -
Orotidine 5 phosphate diphosphate phospho alpha D ribosyl transferase | PRPP + Orotate => PPi + H+ + Orotidylic acid | cytosol_0 | 2.4.2.10 | ACZ81_RS19750 | -
orotidine 5 phosphate carboxy lyase UMP forming | H+ + Orotidylic acid => CO2 + UMP | cytosol_0 | 4.1.1.23 | ACZ81_RS10640 | -
Cytidine aminohydrolase | H2O + H+ + Cytidine => NH3 + Uridine | cytosol_0 | 3.5.4.5 | ACZ81_RS09645 | -
GTP:uridine 5'-phosphotransferase | GTP + Uridine => GDP + H+ + UMP | cytosol_0 | 2.7.1.48 | ACZ81_RS16760 | -
ATP:uridine 5'-phosphotransferase | ATP + Uridine => ADP + H+ + UMP | cytosol_0 | 2.7.1.48 | ACZ81_RS16760 | -
ATP UDP phosphotransferase | ATP + UDP <=> ADP + UTP | cytosol_0 | 2.7.4.6 | ACZ81_RS12780 or ACZ81_RS13495 | -
Uridine triphosphate pyrophosphohydrolase | H2O + UTP => PPi + 2 H+ + UMP | cytosol_0 | 3.6.1.19, 3.6.1.8 | ACZ81_RS01140 or ACZ81_RS03565 | -
UTP L glutamine amido ligase ADP forming | H2O + ATP + L-Glutamine + UTP => ADP + Phosphate + L-Glutamate + CTP + 2 H+ | cytosol_0 | 6.3.4.2 | ACZ81_RS04580 | -
UTP:ammonia ligase(ADP-forming) | ATP + NH3 + UTP => ADP + Phosphate + CTP + 2 H+ | cytosol_0 | 6.3.4.2 | ACZ81_RS04580 | -

Genes: ACZ81_RS10675, ACZ81_RS12780, ACZ81_RS13495, ACZ81_RS11245, ACZ81_RS10640, ACZ81_RS19750, ACZ81_RS01845, ACZ81_RS18105, ACZ81_RS16760, ACZ81_RS01140, ACZ81_RS03565, ACZ81_RS13960, ACZ81_RS13980, ACZ81_RS14570, ACZ81_RS04580, ACZ81_RS02185, ACZ81_RS19755, ACZ81_RS02160, ACZ81_RS07090, ACZ81_RS07085, ACZ81_RS12115, ACZ81_RS04840, ACZ81_RS09645, ACZ81_RS10255, ACZ81_RS04330, ACZ81_RS10705, ACZ81_RS02350, ACZ81_RS10700, ACZ81_RS02285, ACZ81_RS08590, ACZ81_RS09235, ACZ81_RS15795, ACZ81_RS02825

Subsystem: Pyrimidine metabolism